One subsystem of AGORA2 Bacillus cereus VD214, a genome-scale metabolic model of Bacillus cereus VD214, version 2.01: 38 reactions and 79 genes.

1. 2-Hydroxy-3-keto-5-methylthiopentenyl-1-phosphate isomerase, EC 5.3.2.5
   2-Hydroxy-3-keto-5-methylthiopentenyl-1-phosphate → 2,3-diketo-5-methylthio-1-phosphopentane  (cytosol)
   Genes: WP_000014209.1 or IKI_RS17480

2. Acireductone Synthase (Homo Sapiens)
   2,3-diketo-5-methylthio-1-phosphopentane + H2O → 1,2-Dihydroxy-5-(Methylthio)Pent-1-En-3-One + H+ + phosphate  (cytosol)
   Genes: WP_000027454.1 or IKI_RS17485

3. Acireductone Dixoygenase 1 (Homo Sapiens)
   1,2-Dihydroxy-5-(Methylthio)Pent-1-En-3-One + O2 → 2-keto-4-methylthiobutyrate + Formate + H+  (cytosol)
   Genes: IKI_RS17495

4. 2-keto-4-methylthiobutyrate transamination, EC 2.6.1.5, 2.6.1.57
   2-keto-4-methylthiobutyrate + L-glutamate → 2-Oxoglutarate + L-methionine  (cytosol)
   Genes: IKI_RS17475

5. Methionine Adenosyltransferase, EC 2.5.1.6
   ATP + H2O + L-methionine → S-Adenosyl-L-methionine + phosphate + Diphosphate  (cytosol)
   Genes: IKI_RS21115

6. Methyltransferase, EC 2.1.1.-
   5 Methyltetrahydropteroyltri L glutamate + S-Adenosyl-L-homocysteine + H+ ⇌ S-Adenosyl-L-methionine + Tetrahydropteroyltri L glutamate  (cytosol)
   Genes: IKI_RS17300

7. S-Adenosyl-L-methionine DNA cytosine-5--methyltransferase
   S-Adenosyl-L-methionine + DNA cytosine → S-Adenosyl-L-homocysteine + DNA 5-methylcytosine + H+  (cytosol)
   Genes: IKI_RS19215

8. Adenosylhomocysteinase, EC 3.3.1.1
   S-Adenosyl-L-homocysteine + H2O ⇌ Adenosine + L-homocysteine  (cytosol)
   Genes: WP_001007270.1 or WP_000609833.1 or WP_000816780.1 or WP_000806314.1 or IKI_RS18645 or IKI_RS11915 or WP_000709520.1 or IKI_RS05370 or IKI_RS22660 or WP_001001101.1 or WP_000844920.1 or IKI_RS26305 or WP_000798728.1 or IKI_RS11920

9. O-Acetyl-L-homoserine acetate-lyase, EC 2.5.1.49
   O-Acetyl-L-homoserine + Reduced thioredoxin + thiosulfate(2-) ⇌ Acetate + H+ + L-homocysteine + Sulfite + Oxidized thioredoxin  (cytosol)
   Genes: IKI_RS24345 or IKI_RS18630

10. cysteine synthase (Thiosulfate), EC 2.5.1.47
   O-Acetyl-L-serine + Reduced thioredoxin + thiosulfate(2-) ⇌ Acetate + L-cysteine + H+ + Sulfite + Oxidized thioredoxin  (cytosol)
   Genes: IKI_RS06235 or IKI_RS11805 or IKI_RS25065 or WP_000636772.1 or WP_001103866.1

11. Cysteine Desulfhydrase, EC 4.4.1.1
   L-cysteine + H2O → Hydrogen sulfide + Ammonium + Pyruvate  (cytosol)
   Genes: IKI_RS19200 or (WP_001175860.1 or IKI_RS21830 or WP_000122270.1 or IKI_RS18635 or WP_001201921.1)

12. O-acetylhomoserine (thiol)-lyase, EC 2.5.1.49
   O-Acetyl-L-homoserine + Hydrogen sulfide → Acetate + H+ + L-homocysteine  (cytosol)
   Genes: 1053245.3.5681.peg

13. Cystathionine Beta-Synthase, EC 4.2.1.22
   L-homocysteine + L-serine → L-cystathionine + H2O  (cytosol)
   Genes: 1053245.3.1999_5.peg or 1053245.3.3142_5.peg or 1053245.3.4658_8.peg or 1053245.3.57_5.peg

14. Cystathionine G-Lyase, EC 4.4.1.1
   L-cystathionine + H2O → 2-Oxobutanoate + L-cysteine + Ammonium  (cytosol)
   Genes: IKI_RS19200

15. O-Acetyl-L-homoserine succinate-lyase (adding cysteine), EC 2.5.1.48
   O-Acetyl-L-homoserine + L-cysteine → Acetate + L-cystathionine + H+  (cytosol)
   Genes: 1053245.3.4542.peg

16. cystathionine b-lyase, EC 4.4.1.8
   L-cystathionine + H2O → L-homocysteine + Ammonium + Pyruvate  (cytosol)
   Genes: 1053245.3.4543_18.peg

17. Methionine Synthase, EC 2.1.1.13
   5-Methyltetrahydrofolate + L-homocysteine → H+ + L-methionine + 5,6,7,8-Tetrahydrofolate  (cytosol)
   Genes: 1053245.3.4540.peg

18. methionine g lyase, EC 4.4.1.11
   H2O + L-methionine → 2-Oxobutanoate + Methanethiol + Ammonium  (cytosol)
   Genes: WP_001046631.1

19. L-methionine methanethiol-lyase
   L-methionine ⇌ 2-Aminobut-2-enoate + Methanethiol  (cytosol)
   Genes: WP_001046631.1

20. L-methionine-S-oxide reductase, reversible, EC 1.8.4.13, 1.8.4.14
   L-Methionine Sulfoxide + Reduced thioredoxin ⇌ H2O + L-methionine + Oxidized thioredoxin  (cytosol)
   Genes: IKI_RS06285 or IKI_RS24500

21. 5 methyltetrahydropteroyltriglutamate homocysteine S methyltransferase, EC 2.1.1.14
   5 Methyltetrahydropteroyltri L glutamate + L-homocysteine → L-methionine + Tetrahydropteroyltri L glutamate  (cytosol)
   Genes: 1053245.3.4270_18.peg

22. 3-sulfolactate bisulfite-lyase
   3-Sulfolactate ⇌ H+ + Pyruvate + Sulfite  (cytosol)
   Genes: IKI_RS23400 or IKI_RS12905 or IKI_RS01745

23. 3-Mercaptopyruvate:Cyanide Sulfurtransferase, EC 2.8.1.2
   3-mercaptopyruvate + Sulfite → Pyruvate + thiosulfate(2-)  (cytosol)
   Genes: IKI_RS17875

24. O-succinylhomoserine lyase reversible, EC 4.2.99.9
   L-cysteine + O-Succinyl-L-homoserine ⇌ L-cystathionine + H+ + Succinate  (cytosol)
   Genes: IKI_RS18630 or WP_000103909.1

25. cysteine synthase, EC 2.5.1.47
   O-Acetyl-L-serine + Hydrogen sulfide → Acetate + L-cysteine + H+  (cytosol)
   Genes: 1053245.3.1999_5.peg or 1053245.3.3142_5.peg or 1053245.3.4658_8.peg or 1053245.3.57_5.peg

26. O-succinylhomoserine lyase (H2S), irreversible, EC 4.2.99.9
   Hydrogen sulfide + O-Succinyl-L-homoserine → H+ + L-homocysteine + Succinate  (cytosol)
   Genes: IKI_RS24345

27. S-adenosylhomocysteine nucleosidase reversible, EC 3.2.2.9
   S-Adenosyl-L-homocysteine + H2O ⇌ Adenine + S-Ribosyl-L-homocysteine  (cytosol)
   Genes: (IKI_RS09865 or IKI_RS11455 or WP_000215736.1 or IKI_RS06355 or IKI_RS19210) and (WP_000742448.1 or IKI_RS11455 or IKI_RS09865 or IKI_RS19210 or IKI_RS06355)

28. S-ribosylhomocysteine cleavage enzyme, EC 4.4.1.21
   S-Ribosyl-L-homocysteine → 4,5-dihydroxy-2,3-pentanedione + L-homocysteine  (cytosol)
   Genes: WP_001141371.1 or IKI_RS21245

29. S-adenosyl-L-methionine:(S)-corytuberine N-methyltransferase
   S-Adenosyl-L-methionine + (S)-Corytuberine ⇌ S-Adenosyl-L-homocysteine + Magnoflorine  (cytosol)
   Genes: WP_000428841.1 or IKI_RS03460

30. S-adenosyl-L-methionine:S-adenosyl-L-methionine 3-amino-3-carboxypropyltransferase
   3 S-Adenosyl-L-methionine ⇌ 3 5-Methylthioadenosine + 4 H+ + Nicotianamine  (cytosol)
   Genes: IKI_RS06235 or IKI_RS11805 or IKI_RS25065 or WP_000636772.1 or WP_001103866.1

31. homoserine O-trans-acetylase, EC 2.3.1.31
   Acetyl-CoA + L-homoserine ⇌ O-Acetyl-L-homoserine + CoA  (cytosol)
   Genes: 1053245.3.5008.peg

32. homoserine O-succinyltransferase, EC 2.3.1.46
   L-homoserine + Succinyl-CoA → CoA + O-Succinyl-L-homoserine  (cytosol)
   Genes: 1053245.3.5680.peg

33. O-succinylhomoserine lyase (elimination)
   H2O + O-Succinyl-L-homoserine → 2-Oxobutanoate + H+ + Ammonium + Succinate  (cytosol)
   Genes: IKI_RS18630 or WP_000103909.1

34. 3-Mercaptolactate:NAD+ Oxidoreductase, EC 1.1.1.27
   3-Mercaptolactate + NAD+ ⇌ H+ + 3-mercaptopyruvate + NADH  (cytosol)
   Genes: WP_000828231.1 or IKI_RS06780 or IKI_RS22265 or IKI_RS21645 or WP_000715319.1 or WP_000715347.1

35. 3-Mercaptopyruvate Sulfurtransferase, EC 2.8.1.2
   hydrogen cyanide + 3-mercaptopyruvate → H+ + Pyruvate + thiocyanate  (cytosol)
   Genes: IKI_RS17875

36. RE3009C
   Phosphoadenosine phosphosulfate + Reduced thioredoxin → 2 H+ + adenosine 3,5-bismonophosphate(4-) + Sulfite + Oxidized thioredoxin  (cytosol)
   Genes: IKI_RS04560 and IKI_RS04560

37. Serine acetyltransferase (EC 2.3.1.30)
   Acetyl-CoA + L-serine → O-Acetyl-L-serine + CoA  (cytosol)
   Genes: 1053245.3.4246_3.peg or 1053245.3.77_1.peg

38. L-Serine Ammonia-Lyase Ec:4.3.1.17
   L-serine → Ammonium + Pyruvate  (cytosol)
   Genes: (IKI_RS17990 or IKI_RS00660 or IKI_RS06585) and (IKI_RS06590 or IKI_RS17985)

Subsystem: Methionine and cysteine metabolism